One subsystem of AGORA2 Streptococcus agalactiae BSU174, a genome-scale metabolic model of Streptococcus agalactiae BSU174, version 2.01: 12 reactions and 6 genes.

1. acetolactate synthase, EC 2.2.1.6
   H+ + 2 Pyruvate -> (S)-2-Acetolactate + CO2  (cytosol)
   Genes: alsS [WP_000140344.1]

2. pyruvatethiamin diphosphate acetaldehydetransferase, EC 2.2.1.6
   H+ + Pyruvate + Thiamine diphosphate -> CO2 + Hydroxy ethyl Thiamin diphosphate  (cytosol)
   Genes: SAG0107_RS119005 or alsS [WP_000140344.1]

3. 3 hydroxyisobutyrate dehydrogenase, EC 1.1.1.31
   3-hydroxy-2-methylpropanoate + NAD+ -> 2-methyl-3-oxopropanoate + H+ + NADH  (cytosol)
   Genes: SAG0107_RS113005

4. Isoleucine Transaminase, EC 2.6.1.42
   2-Oxoglutarate + L-isoleucine <-> 3-methyl-2-oxopentanoate + L-glutamate  (cytosol)
   Genes: 1105234.3.1204_18.peg

5. 2-oxoisovalerate dehydrogenase (acylating; 3-methyl-2-oxopentanoate), EC 1.2.1.25
   3-methyl-2-oxopentanoate + CoA + NAD+ -> 2-methylbutanoyl-CoA(4-) + CO2 + NADH  (cytosol)

6. Leucine Transaminase, EC 2.6.1.42, 2.6.1.6, 2.6.1.67
   2-Oxoglutarate + L-leucine <-> 4-methyl-2-oxopentanoate + L-glutamate  (cytosol)
   Genes: 1105234.3.1204_18.peg

7. 2-oxoisovalerate dehydrogenase (acylating; 4-methyl-2-oxopentaoate), EC 1.2.1.25
   4-methyl-2-oxopentanoate + CoA + NAD+ <-> CO2 + Isovaleryl-CoA + NADH  (cytosol)

8. Valine Transaminase, EC 2.6.1.42, 2.6.1.6
   2-Oxoglutarate + L-valine <-> 3-methyl-2-oxobutanoate + L-glutamate  (cytosol)
   Genes: 1105234.3.1204_18.peg

9. ketol-acid reductoisomerase (2-Acetolactate), EC 1.1.1.86
   (S)-2-Aceto-2-hydroxybutanoate + H+ + NADPH <-> (R)-2,3-Dihydroxy-3-methylpentanoate + NADP+  (cytosol)

10. Dihydroxy-acid dehydratase (2,3-dihydroxy-3-methylpentanoate), EC 4.2.1.9
   (R)-2,3-Dihydroxy-3-methylpentanoate -> 3-methyl-2-oxopentanoate + H2O  (cytosol)

11. 2-Methylacetyl-CoA thiolase, EC 2.3.1.16
   2-methylacetoacetyl-CoA(4-) + CoA -> Acetyl-CoA + Propanoyl-CoA  (cytosol)
   Genes: SAG0107_RS115950

12. (2R,3S)-2-methylmalyl-CoA hydro-lyase (2-methylfumaryl-CoA-forming)
   L-erythro-3-Methylmalyl-CoA <-> H2O + H+ + Mesaconyl-CoA  (cytosol)
   Genes: WP_000667365.1

Genes: alsS, SAG0107_RS119005, SAG0107_RS113005, 1105234.3.1204_18.peg, SAG0107_RS115950, WP_000667365.1

Subsystem: Valine, leucine, and isoleucine metabolism